# Glycerolipid metabolism - Yersinia pseudotuberculosis IP 32953 (serotype 1)
KEGG pathway ypo00561
Organism: Yersinia pseudotuberculosis IP 32953 (serotype 1) (Prokaryotes > Bacteria > Enterobacteria > Yersinia)
Derived from the reference map by orthology, which does not show that the pathway is active here.
Class: Metabolism > Lipid metabolism

## Reactions
sn-Glycerol 3-phosphate => 1-Acyl-sn-glycerol 3-phosphate. sn-Glycerol 3-phosphate + Acyl-CoA <=> 1-Acyl-sn-glycerol 3-phosphate + CoA (R00851, EC 2.3.1.15). Catalysed by glycerol-3-phosphate O-acyltransferase: plsB (BZ17_2202).
1-Acyl-sn-glycerol 3-phosphate => Phosphatidate. Phosphatidate + CoA <=> 1-Acyl-sn-glycerol 3-phosphate + Acyl-CoA (R02241, EC 2.3.1.51). Catalysed by 1-acyl-sn-glycerol-3-phosphate acyltransferase: plsC (BZ17_3218).
Glycerol => sn-Glycerol 3-phosphate. ATP + Glycerol <=> ADP + sn-Glycerol 3-phosphate (R00847, EC 2.7.1.30). Catalysed by glycerol kinase: BZ17_1738, glpK (BZ17_2509).
Acyl phosphate + sn-Glycerol 3-phosphate => 1-Acyl-sn-glycerol 3-phosphate. Acyl phosphate + sn-Glycerol 3-phosphate <=> 1-Acyl-sn-glycerol 3-phosphate + Orthophosphate (R12241, EC 2.3.1.275). Catalysed by acyl phosphate:glycerol-3-phosphate acyltransferase: plsY (BZ17_3194).
1,2-Diacyl-sn-glycerol => Phosphatidate. ATP + 1,2-Diacyl-sn-glycerol <=> ADP + Phosphatidate (R02240, EC 2.7.1.107). Catalysed by diacylglycerol kinase (ATP): dgkA (BZ17_2201).
Digalactosyl-diacylglycerol => 1,2-Diacyl-3-beta-D-galactosyl-sn-glycerol. Digalactosyl-diacylglycerol + H2O <=> 1,2-Diacyl-3-beta-D-galactosyl-sn-glycerol + D-Galactose (R04470, EC 3.2.1.22). Catalysed by alpha-galactosidase: rafA (BZ17_897).
Glycerone => Glycerone phosphate. Phosphoenolpyruvate + Glycerone <=> Pyruvate + Glycerone phosphate (R01012, EC 2.7.1.121). Catalysed by phosphoenolpyruvate---glycerone phosphotransferase subunit DhaK: BZ17_1774; phosphoenolpyruvate---glycerone phosphotransferase subunit DhaL: dhaL (BZ17_1773).
D-Glycerate => 2-Phospho-D-glycerate. D-Glycerate + ATP <=> 2-Phospho-D-glycerate + ADP (R08572, EC 2.7.1.165). Catalysed by glycerate 2-kinase: BZ17_2764.
Acyl-[acyl-carrier protein] => Acyl phosphate. Acyl-[acyl-carrier protein] + Orthophosphate <=> Acyl phosphate + Acyl-carrier protein (R12240, EC 2.3.1.274). Catalysed by phosphate acyltransferase: plsX (BZ17_4162).
